ecModel_batch (Yeast-Species-GEMs, ec_yHMPu5000034710_Kluyveromyces_dobzhanskii_GEM): Arginine biosynthesis
Organism: an organism that the file does not name
36 reactions and 16 genes.

1. acetylglutamate kinase, EC 1.2.1.38, 2.7.2.8
   ATP + N-acetyl-L-glutamate -> ADP + N-acetyl-L-gamma-glutamyl phosphate  (mitochondrion)
   Genes: ARG5,6 [A0A0A8L4A9_9SACH]

2. N-acetyl-g-glutamyl-phosphate reductase, EC 1.2.1.38, 2.7.2.8
   H+ + N-acetyl-L-gamma-glutamyl phosphate + NADPH -> 2-acetamido-5-oxopentanoate + NADP(+) + phosphate  (mitochondrion)
   Genes: ARG5,6 [A0A0A8L4A9_9SACH]

3. acteylornithine transaminase, EC 2.6.1.11
   2-acetamido-5-oxopentanoate + L-glutamate -> 2-oxoglutarate + N(2)-acetyl-L-ornithine  (mitochondrion)
   Genes: ARG8 [A0A0A8LA35_9SACH]

4. L-alanine transaminase, EC 2.6.1.2
   2-oxoglutarate + L-alanine -> L-glutamate + pyruvate  (mitochondrion)
   Genes: ALT1 [A0A0A8LB32_9SACH]

5. L-alanine transaminase (reversible), EC 2.6.1.2
   L-glutamate + pyruvate -> 2-oxoglutarate + L-alanine  (mitochondrion)
   Genes: ALT1 [A0A0A8LB32_9SACH]

6. L-erythro-4-hydroxyglutamate:2-oxoglutarate aminotransferase (No1)
   2-oxoglutarate [mitochondrion] + erythro-4-hydroxy-L-glutamic acid [mitochondrion] + 8.6266e-07 prot_A0A0A8LCR1 [cytoplasm] -> 4-hydroxy-2-oxoglutarate [mitochondrion] + L-glutamate [mitochondrion]
   Genes: AAT1 [A0A0A8LCR1_9SACH]

7. aspartate transaminase (No1)
   L-glutamate [mitochondrion] + oxaloacetate [mitochondrion] + 4.8393e-07 prot_A0A0A8LCR1 [cytoplasm] -> 2-oxoglutarate [mitochondrion] + L-aspartate [mitochondrion]
   Genes: AAT1 [A0A0A8LCR1_9SACH]

8. N-acteylglutamate synthase (arm)
   acetyl-CoA + L-glutamate -> pmet_r_0761  (mitochondrion)
   Genes: ARG2 [A0A0A8L5V0_9SACH] or ARG7 [A0A0A8LDW0_9SACH]

9. N-acteylglutamate synthase (No1)
   pmet_r_0761 [mitochondrion] + 1.1273e-06 prot_A0A0A8L5V0 [cytoplasm] -> CoA [mitochondrion] + H+ [mitochondrion] + N-acetyl-L-glutamate [mitochondrion]
   Genes: ARG2 [A0A0A8L5V0_9SACH]

10. N-acteylglutamate synthase (reversible) (arm)
   CoA + H+ + N-acetyl-L-glutamate -> pmet_r_0761_REV  (mitochondrion)
   Genes: ARG2 [A0A0A8L5V0_9SACH] or ARG7 [A0A0A8LDW0_9SACH]

11. N-acteylglutamate synthase (reversible) (No1)
   1.1273e-06 prot_A0A0A8L5V0 [cytoplasm] + pmet_r_0761_REV [mitochondrion] -> acetyl-CoA [mitochondrion] + L-glutamate [mitochondrion]
   Genes: ARG2 [A0A0A8L5V0_9SACH]

12. ornithine transacetylase (No1)
   L-glutamate [mitochondrion] + N(2)-acetyl-L-ornithine [mitochondrion] + 1.1273e-06 prot_A0A0A8LDW0 [cytoplasm] -> N-acetyl-L-glutamate [mitochondrion] + ornithine [mitochondrion]
   Genes: ARG7 [A0A0A8LDW0_9SACH]

13. N-acteylglutamate synthase (reversible) (No2)
   1.1273e-06 prot_A0A0A8LDW0 [cytoplasm] + pmet_r_0761_REV [mitochondrion] -> acetyl-CoA [mitochondrion] + L-glutamate [mitochondrion]
   Genes: ARG7 [A0A0A8LDW0_9SACH]

14. N-acteylglutamate synthase (No2)
   pmet_r_0761 [mitochondrion] + 1.1273e-06 prot_A0A0A8LDW0 [cytoplasm] -> CoA [mitochondrion] + H+ [mitochondrion] + N-acetyl-L-glutamate [mitochondrion]
   Genes: ARG7 [A0A0A8LDW0_9SACH]

15. allophanate hydrolase, EC 3.5.1.54, 6.3.4.6
   3 H+ + H2O + urea-1-carboxylic acid -> 2 ammonium + 2 CO2  (cytoplasm)
   Genes: DUR1,2 [A0A0A8L658_9SACH]

16. argininosuccinate lyase, EC 4.3.2.1
   (N(omega)-L-arginino)succinic acid -> fumarate + L-arginine  (cytoplasm)
   Genes: ARG4 [YHR018C]

17. argininosuccinate lyase (reversible), EC 4.3.2.1
   fumarate + L-arginine -> (N(omega)-L-arginino)succinic acid  (cytoplasm)
   Genes: ARG4 [YHR018C]

18. argininosuccinate synthase (reversible), EC 6.3.4.5
   (N(omega)-L-arginino)succinic acid + AMP + diphosphate + H+ -> ATP + L-aspartate + L-citrulline  (cytoplasm)
   Genes: ARG1 [A0A0A8L1U7_9SACH]

19. argininosuccinate synthase, EC 6.3.4.5
   ATP + L-aspartate + L-citrulline -> (N(omega)-L-arginino)succinic acid + AMP + diphosphate + H+  (cytoplasm)
   Genes: ARG1 [A0A0A8L1U7_9SACH]

20. aspartate transaminase (arm)
   2-oxoglutarate + L-aspartate -> pmet_r_0216  (cytoplasm)
   Genes: AAT2 [A0A0A8LBA8_9SACH] or AAT1 [A0A0A8LCR1_9SACH]

21. aspartate transaminase (No1)
   pmet_r_0216 + 8.6266e-07 prot_A0A0A8LBA8 -> L-glutamate + oxaloacetate  (cytoplasm)
   Genes: AAT2 [A0A0A8LBA8_9SACH]

22. glutamate dehydrogenase (NAD) (No1)
   H2O + L-glutamate + NAD + 1.1574e-05 prot_A0A0A8L3M7 -> 2-oxoglutarate + ammonium + H+ + NADH  (cytoplasm)
   Genes: GDH2 [A0A0A8L3M7_9SACH]

23. glutamate dehydrogenase (NADP), EC 1.4.1.4
   2-oxoglutarate + ammonium + H+ + NADPH -> H2O + L-glutamate + NADP(+)  (cytoplasm)
   Genes: GDH3 [A0A0A8LAK4_9SACH] or GDH1 [YOR375C]

24. glutamine synthetase (No1)
   ammonium + ATP + L-glutamate + 3.9124e-05 prot_A0A0A8L8C8 -> ADP + H+ + L-glutamine + phosphate  (cytoplasm)
   Genes: GLN1 [A0A0A8L8C8_9SACH]

25. aspartate transaminase (reversible) (arm)
   L-glutamate + oxaloacetate -> pmet_r_0216_REV  (cytoplasm)
   Genes: AAT2 [A0A0A8LBA8_9SACH] or AAT1 [A0A0A8LCR1_9SACH]

26. aspartate transaminase (reversible) (No1)
   4.8393e-07 prot_A0A0A8LBA8 + pmet_r_0216_REV -> 2-oxoglutarate + L-aspartate  (cytoplasm)
   Genes: AAT2 [A0A0A8LBA8_9SACH]

27. L-erythro-4-hydroxyglutamate:2-oxoglutarate aminotransferase, EC 2.6.1.1
   2-oxoglutarate + erythro-4-hydroxy-L-glutamic acid -> 4-hydroxy-2-oxoglutarate + L-glutamate  (cytoplasm)
   Genes: AAT2 [A0A0A8LBA8_9SACH]

28. aspartate transaminase (reversible) (No2)
   4.8393e-07 prot_A0A0A8LCR1 + pmet_r_0216_REV -> 2-oxoglutarate + L-aspartate  (cytoplasm)
   Genes: AAT1 [A0A0A8LCR1_9SACH]

29. aspartate transaminase (No2)
   pmet_r_0216 + 8.6266e-07 prot_A0A0A8LCR1 -> L-glutamate + oxaloacetate  (cytoplasm)
   Genes: AAT1 [A0A0A8LCR1_9SACH]

30. arginase (No1)
   H2O + L-arginine + 5.1728e-07 prot_A0A0A8LAL4 -> ornithine + urea  (cytoplasm)
   Genes: CAR1 [A0A0A8LAL4_9SACH]

31. ornithine carbamoyltransferase, EC 2.1.3.3
   carbamoyl phosphate + ornithine -> H+ + L-citrulline + phosphate  (cytoplasm)
   Genes: ARG3 [A0A0A8LD30_9SACH]

32. urea carboxylase, EC 3.5.1.54, 6.3.4.6
   ATP + bicarbonate + urea -> ADP + H+ + phosphate + urea-1-carboxylic acid  (cytoplasm)
   Genes: DUR1,2 [A0A0A8L658_9SACH]

33. aspartate transaminase, EC 2.6.1.1
   2-oxoglutarate + L-aspartate -> L-glutamate + oxaloacetate  (peroxisome)
   Genes: AAT2 [A0A0A8LBA8_9SACH]

34. tyrosine transaminase, EC 2.6.1.1
   3-(4-hydroxyphenyl)pyruvate + L-glutamate -> 2-oxoglutarate + L-tyrosine  (peroxisome)
   Genes: AAT2 [A0A0A8LBA8_9SACH]

35. L-erythro-4-hydroxyglutamate:2-oxoglutarate aminotransferase, EC 2.6.1.1
   2-oxoglutarate + erythro-4-hydroxy-L-glutamic acid -> 4-hydroxy-2-oxoglutarate + L-glutamate  (peroxisome)
   Genes: AAT2 [A0A0A8LBA8_9SACH]

36. aspartate transaminase (reversible), EC 2.6.1.1
   L-glutamate + oxaloacetate -> 2-oxoglutarate + L-aspartate  (peroxisome)
   Genes: AAT2 [A0A0A8LBA8_9SACH]

Genes: ARG5,6, ARG8, DUR1,2, ARG4, ARG1, AAT2, GDH3, GDH1, ALT1, ARG3, CAR1, AAT1, GDH2, GLN1, ARG2, ARG7